One subsystem of AGORA2 Escherichia coli DEC8B, a genome-scale metabolic model of Escherichia coli DEC8B, version 2.01: 31 reactions and 49 genes.

1. Alditol:NADP+ 1-oxidoreductase
   Glycitol + NADP+ ⇌ Aldose + H+ + NADPH  (cytosol)
   Genes: WP_001058807.1

2. Alditol:NAD+ 1-oxidoreductase
   Glycitol + NAD+ ⇌ Aldose + H+ + NADH  (cytosol)
   Genes: WP_001058807.1

3. alpha-D-Glucose:NADP+ 1-oxidoreductase
   NADP+ + D-glucitol ⇌ D-glucose + H+ + NADPH  (cytosol)
   Genes: WP_001058807.1

4. xylose isomerase, EC 5.3.1.5
   D-glucose ⇌ D-Fructose  (cytosol)
   Genes: (WP_001149576.1 or ECDEC8B_RS04950) or (ECDEC8B_RS02525 or WP_000790010.1)

5. D-Fructose 2-phosphate phosphatase
   beta-D-Fructose 2-phosphate + H2O ⇌ D-Fructose + H+ + phosphate  (cytosol)
   Genes: WP_001344715.1

6. Hexokinase (D-Fructose:ATP), EC 2.7.1.1, 2.7.1.4
   ATP + D-Fructose → ADP + D-Fructose 6-phosphate + H+  (cytosol)

7. ADP:D-fructose-6-phosphate 1-phosphotransferase
   ADP + D-Fructose 6-phosphate ⇌ AMP + D-Fructose 1,6-bisphosphate + H+  (cytosol)
   Genes: WP_000621651.1 or ECDEC8B_RS03860 or WP_001300603.1

8. mannitol-1-phosphate 5-dehydrogenase, EC 1.1.1.17
   D-Mannitol 1-phosphate + NAD+ ⇌ D-Fructose 6-phosphate + H+ + NADH  (cytosol)
   Genes: (WP_000645424.1 or ECDEC8B_RS04725) or (WP_000645424.1 or ECDEC8B_RS04725)

9. Mannose-6-Phosphate Isomerase, EC 5.3.1.8
   D-Mannose 6-phosphate ⇌ D-Fructose 6-phosphate  (cytosol)
   Genes: ECDEC8B_RS12450 or WP_001170683.1 or ECDEC8B_RS15910

10. sorbitol-6-phosphate dehydrogenase, EC 1.1.1.140
   NAD+ + D-Sorbitol 6-phosphate ⇌ D-Fructose 6-phosphate + H+ + NADH  (cytosol)
   Genes: (WP_001195423.1 or ECDEC8B_RS02825 or ECDEC8B_RS09095) or (ECDEC8B_RS02825 or WP_001195423.1 or ECDEC8B_RS09095)

11. Ketohexokinase, EC 2.7.1.3
   ATP + D-Fructose → ADP + D-Fructose 1-phosphate + H+  (cytosol)
   Genes: ECDEC8B_RS06355

12. D-Fructose 1-Phosphate D-Glyceraldehyde-3-Phosphate-Lyase, EC 4.1.2.13
   D-Fructose 1-phosphate ⇌ Dihydroxyacetone phosphate + D-Glyceraldehyde  (cytosol)
   Genes: ECDEC8B_RS08025

13. L-fuculose 1-phosphate aldolase, EC 4.1.2.17
   L-Fuculose 1-phosphate ⇌ Dihydroxyacetone phosphate + (S)-lactaldehyde  (cytosol)
   Genes: ECDEC8B_RS08605 or ECDEC8B_RS07490

14. Rhamnulose-1-phosphate aldolase, EC 4.1.2.19
   L-Rhamnulose 1-phosphate ⇌ Dihydroxyacetone phosphate + (S)-lactaldehyde  (cytosol)
   Genes: WP_001179751.1 or ECDEC8B_RS03220

15. Triokinase, EC 2.7.1.28
   ATP + D-Glyceraldehyde → ADP + Glyceraldehyde 3-phosphate + H+  (cytosol)
   Genes: ECDEC8B_RS22330 or WP_001315307.1

16. alpha-D-mannosyl-3-phosphoglycerate phosphohydrolase
   2-(alpha-D-Mannosyl)-3-phosphoglycerate + H2O ⇌ H+ + 2(alpha-D-Mannosyl)-D-glycerate + phosphate  (cytosol)
   Genes: WP_001344790.1

17. ATP:erythritol 4-phosphotransferase
   ATP + Erythritol ⇌ ADP + D-Erythritol 4-phosphate  (cytosol)
   Genes: WP_000136788.1 or ECDEC8B_RS03095

18. Fructose-2, 6-Bisphosphate 2-Phosphatase, EC 3.1.3.46
   beta-D-fructofuranose 2,6-bisphosphate(4-) + H2O → D-Fructose 6-phosphate + phosphate  (cytosol)
   Genes: ECDEC8B_RS22480

19. L-fucose isomerase, EC 5.3.1.25
   L-fucose ⇌ L-fuculose  (cytosol)
   Genes: WP_000724153.1 or ECDEC8B_RS08600

20. L-fuculokinase, EC 2.7.1.51
   ATP + L-fuculose → ADP + L-Fuculose 1-phosphate + H+  (cytosol)
   Genes: WP_001426848.1 or ECDEC8B_RS08595

21. Fucokinase, EC 2.7.1.52
   ATP + L-fucose → ADP + L-Fucose 1-phosphate + H+  (cytosol)
   Genes: ECDEC8B_RS11905 or WP_000091263.1

22. Hexokinase (D-Mannose:ATP), EC 2.7.1.1, 2.7.1.7
   ATP + D-Mannose → ADP + H+ + D-Mannose 6-phosphate  (cytosol)

23. Mannose-1-Phosphate Guanylyltransferase (GDP), EC 2.7.7.22
   GDP + H+ + D-Mannose 1-phosphate → GDP-alpha-D-mannose(2-) + phosphate  (cytosol)
   Genes: ECDEC8B_RS12450 or ECDEC8B_RS12450

24. GDP-D-Mannose Dehydratase, EC 4.2.1.47
   GDP-alpha-D-mannose(2-) → GDP-4-dehydro-6-deoxy-alpha-D-mannose(2-) + H2O  (cytosol)
   Genes: ECDEC8B_RS00005 or WP_001044796.1

25. Alpha-galactosidase (EC 3.2.1.22)
   H2O + mannotriose (beta-1,4) ⇌ D-Galactose + Melibiose  (cytosol)
   Genes: ECDEC8B_RS01990

26. mannitol 1 phosphatase
   H2O + D-Mannitol 1-phosphate → D-Mannitol + phosphate  (cytosol)
   Genes: ECDEC8B_RS19755

27. L-rhamnose isomerase, EC 5.3.1.14
   L-Rhamnose ⇌ L-Rhamnulose  (cytosol)
   Genes: (ECDEC8B_RS03215 or WP_000211513.1) or (ECDEC8B_RS03215 or WP_000211513.1)

28. rhamnulokinase, EC 2.7.1.5
   ATP + L-Rhamnulose → ADP + H+ + L-Rhamnulose 1-phosphate  (cytosol)
   Genes: ECDEC8B_RS03210 or WP_000144043.1

29. salicylaldehyde:NAD+ oxidoreductase
   H2O + NAD+ + Salicylaldehyde ⇌ 2 H+ + NADH + Salicylic acid, o-Hydroxybenzoic acid  (cytosol)
   Genes: ECDEC8B_RS05615 or WP_001289165.1 or WP_000799956.1

30. L-sorbose 1-phosphate reductase, EC 1.1.1.-
   NADPH + L-Sorbose 1-phosphate ⇌ NADP+ + D-Sorbitol 6-phosphate  (cytosol)
   Genes: ECDEC8B_RS02850 or WP_000858545.1 or WP_000853221.1

31. Xylitol:NADP+ oxidoreductase, EC 1.1.1.179
   NADP+ + xylitol ⇌ H+ + NADPH + aldehydo-D-xylose  (cytosol)
   Genes: WP_001058807.1

Subsystem: Fructose and mannose metabolism